AGORA2 Helicobacter pylori 908: Cell wall biosynthesis
Organism: Helicobacter pylori 908
34 reactions and 26 genes.
Reactions are grouped by the subsystem they have in other AGORA2 strains.

reaction | equation | compartment | EC | gene rule | PMID
R07384 | CMP + 2 proton + Plasmenylethanolamine <-> 1-Alkenyl-2-acylglycerol + CDP-ethanolamine(1-) | cytoplasm | - | HP908_RS02315 or WP_000967167.1 | -
Ethanolamine ammonia-lyase | Ethanolamine -> Acetaldehyde + Ammonium | cytoplasm | 4.3.1.7 | WP_000893866.1 or HP908_RS05200 | -
glucosamine-1-phosphate N-acetyltransferase | Acetyl-CoA + D-Glucosamine 1-phosphate -> N-Acetyl-D-glucosamine 1-phosphate + Coenzyme A + proton | cytoplasm | 2.3.1.157 | HP908_RS03240 and HP908_RS03240 | -
glutamine synthetase (uaaAgld) | ATP + Ammonium + Undecaprenyl-diphospho-N-acetylmuramoyl-(N-acetylglucosamine)-L-alanyl-D-glutamyl-L-lysyl-D-alanyl-D-alanine -> ADP + proton + hydrogenphosphate + Undecaprenyl-diphospho-N-acetylmuramoyl-(N-acetylglucosamine)-L-alanyl-D-glutaminyl-L-lysyl-D-alanyl-D-alanine | cytoplasm | 6.3.1.2 | HP908_RS02400 | -
Hexadecanoyl(palmitoyl)-glycerol-3-phosphate O-acyltransferase | Glycerol 3-phosphate + fa6coa,Iso-C16:0 CoA Isohexadecanoyl-CoA <-> 1-hexadecanoyl-sn-glycerol 3-phosphate + Coenzyme A | cytoplasm | - | WP_001899906.1 or (HP908_RS01005 and HP908_RS07035) | -
phosphoglucosamine mutase | D-Glucosamine 1-phosphate <-> D-Glucosamine 6-phosphate | cytoplasm | 5.4.2.10 | WP_000688374.1 or HP908_RS06015 or HP908_RS00390 | -
Stearoyl-glycerol-3-phosphate O-acyltransferase | Glycerol 3-phosphate + Stearoyl-CoA (n-C18:0CoA) -> 1-octadecanoyl-sn-glycerol 3-phosphate + Coenzyme A | cytoplasm | - | WP_001899906.1 or (HP908_RS07035 and HP908_RS01005) | -
Tetradecanoyl-CoA(myristoyl)-glycerol-3-phosphate O-acyltransferase | Glycerol 3-phosphate + Tetradecanoyl-CoA (n-C14:0CoA) <-> 1-tetradecanoyl-sn-glycerol 3-phosphate + Coenzyme A | cytoplasm | - | WP_001899906.1 or (HP908_RS07035 and HP908_RS01005) | -
DTDP-4-Dehydrorhamnose 3, 5-Epimerase | dTDP-4-dehydro-6-deoxy-alpha-D-glucose(2-) -> dTDP-4-dehydro-6-deoxy-L-mannose(2-) | cytoplasm | 5.1.3.13 | - | -
myristoyl-lipoteichoic acid synthesis (n=24), linked, N-acetylglucosamine substituted | Myristoyllipoteichoic acid (n=24), linked, unsubstituted + 24 UDP-N-acetyl-alpha-D-glucosamine(2-) <-> 24 proton + Myristoyllipoteichoic acid (n=24), linked, N-acetyl-D-glucosamine + 24 UDP | cytoplasm | 2.7.8.- | HP908_RS07495 | -
palmitoyl-lipoteichoic acid synthesis (n=24), linked, N-acetylglucosamine substituted | Palmitoyllipoteichoic acid (n=24), linked, unsubstituted + 24 UDP-N-acetyl-alpha-D-glucosamine(2-) <-> 24 proton + Palmitoyllipoteichoic acid (n=24), linked, N-acetyl-D-glucosamine + 24 UDP | cytoplasm | 2.7.8.- | HP908_RS07495 | -
stearoyl-lipoteichoic acid synthesis (n=24), linked, N-acetylglucosamine substituted | Stearoyllipoteichoic acid (n=24), linked, unsubstituted + 24 UDP-N-acetyl-alpha-D-glucosamine(2-) <-> 24 proton + Stearoyllipoteichoic acid (n=24), linked, N-acetyl-D-glucosamine + 24 UDP | cytoplasm | 2.7.8.- | HP908_RS07495 | -
anteisopentadecanoyl-lipoteichoic acid synthesis (n=24), linked, N-acetylglucosamine substituted | Anteisopentadecanoyllipoteichoic acid (n=24), linked, unsubstituted + 24 UDP-N-acetyl-alpha-D-glucosamine(2-) <-> Anteisopentadecanoyllipoteichoic acid (n=24), linked, N-acetyl-D-glucosamine + 24 proton + 24 UDP | cytoplasm | 2.7.8.- | HP908_RS07495 | -
anteisoheptadecanoyl-lipoteichoic acid synthesis (n=24), linked, N-acetylglucosamine substituted | Anteisoheptadecanoyllipoteichoic acid (n=24), linked, unsubstituted + 24 UDP-N-acetyl-alpha-D-glucosamine(2-) <-> Anteisoheptadecanoyllipoteichoic acid (n=24), linked, N-acetyl-D-glucosamine + 24 proton + 24 UDP | cytoplasm | 2.7.8.- | HP908_RS07495 | -
isotetradecanoyl-lipoteichoic acid synthesis (n=24), linked, N-acetylglucosamine substituted | Isotetradecanoyllipoteichoic acid (n=24), linked, unsubstituted + 24 UDP-N-acetyl-alpha-D-glucosamine(2-) <-> 24 proton + Isotetradecanoyllipoteichoic acid (n=24), linked, N-acetyl-D-glucosamine + 24 UDP | cytoplasm | 2.7.8.- | HP908_RS07495 | -
isopentadecanoyl-lipoteichoic acid synthesis (n=24), linked, N-acetylglucosamine substituted | Isopentadecanoyllipoteichoic acid (n=24), linked, unsubstituted + 24 UDP-N-acetyl-alpha-D-glucosamine(2-) <-> 24 proton + Isopentadecanoyllipoteichoic acid (n=24), linked, N-acetyl-D-glucosamine + 24 UDP | cytoplasm | 2.7.8.- | HP908_RS07495 | -
isohexadecanoyl-lipoteichoic acid synthesis (n=24), linked, N-acetylglucosamine substituted | Isohexadecanoyllipoteichoic acid (n=24), linked, unsubstituted + 24 UDP-N-acetyl-alpha-D-glucosamine(2-) <-> 24 proton + Isohexadecanoyllipoteichoic acid (n=24), linked, N-acetyl-D-glucosamine + 24 UDP | cytoplasm | 2.7.8.- | HP908_RS07495 | -
isoheptadecanoyl-lipoteichoic acid synthesis (n=24), linked, N-acetylglucosamine substituted | Isoheptadecanoyllipoteichoic acid (n=24), linked, unsubstituted + 24 UDP-N-acetyl-alpha-D-glucosamine(2-) <-> 24 proton + Isoheptadecanoyllipoteichoic acid (n=24), linked, N-acetyl-D-glucosamine + 24 UDP | cytoplasm | 2.7.8.- | HP908_RS07495 | -
UDP-N-acetylenolpyruvoylglucosamine reductase | proton + Nicotinamide adenine dinucleotide phosphate - reduced + UDP-N-acetyl-3-O-(1-carboxyvinyl)-D-glucosamine -> Nicotinamide adenine dinucleotide phosphate + UDP-N-acetylmuramate | cytoplasm | 1.1.1.158 | HP908_RS06610 or WP_000890994.1 | -
UDP-N-acetylmuramoyl-L-alanine synthetase | L-alanine + ATP + UDP-N-acetylmuramate -> ADP + proton + hydrogenphosphate + UDP-N-acetylmuramoyl-L-alanine | cytoplasm | 6.3.2.8 | HP908_RS02960 or WP_000897521.1 | -
UDP-N-acetylmuramoyl-L-alanyl-D-glutamate synthetase | ATP + D-Glutamate + UDP-N-acetylmuramoyl-L-alanine -> ADP + proton + hydrogenphosphate + UDP-N-acetylmuramoyl-L-alanyl-D-glutamate | cytoplasm | 6.3.2.9 | HP908_RS02320 or WP_000703434.1 | -
UDP-N-acetylmuramoyl-L-alanyl-D-glutamate:L-lysine ligase | ATP + L-lysine + UDP-N-acetylmuramoyl-L-alanyl-D-glutamate <-> ADP + proton + hydrogenphosphate + UDP-N-acetylmuramoyl-L-alanyl-alpha-D-glutamyl-L-lysine | cytoplasm | - | WP_000816642.1 or HP908_RS03610 | -
UDP-N-acetylmuramoyl-L-alanyl-D-glutamyl-meso-2,6-diaminopimelate synthetase | meso-2,6-Diaminoheptanedioate + ATP + UDP-N-acetylmuramoyl-L-alanyl-D-glutamate -> ADP + proton + hydrogenphosphate + UDP-N-acetylmuramoyl-L-alanyl-D-gamma-glutamyl-meso-2,6-diaminopimelate | cytoplasm | 6.3.2.13 | HP908_RS06960 | -
UDP-N-acetylmuramoyl-L-alanyl-D-glutamyl-meso-2,6-diaminopimeloyl-D-alanyl-D-alanine synthetase | D-Alanyl-D-alanine + ATP + UDP-N-acetylmuramoyl-L-alanyl-D-gamma-glutamyl-meso-2,6-diaminopimelate -> ADP + proton + hydrogenphosphate + UDP-N-acetylmuramoyl-L-alanyl-D-glutamyl-meso-2,6-diaminopimeloyl-D-alanyl-D-alanine | cytoplasm | 6.3.2.15 | - | -
phospho-N-acetylmuramoyl-pentapeptide-transferase (meso-2,6-diaminopimelate) | Undecaprenyl phosphate + UDP-N-acetylmuramoyl-L-alanyl-D-glutamyl-meso-2,6-diaminopimeloyl-D-alanyl-D-alanine -> Undecaprenyl-diphospho-N-acetylmuramoyl-L-alanyl-D-glutamyl-meso-2,6-diaminopimeloyl-D-alanyl-D-alanine + UMP | cytoplasm | 2.7.8.13 | WP_000967167.1 or HP908_RS02315 | -
UDP-N-acetylglucosamine-N-acetylmuramyl-(pentapeptide)pyrophosphoryl-undecaprenol N-acetylglucosamine transferase | UDP-N-acetyl-alpha-D-glucosamine(2-) + Undecaprenyl-diphospho-N-acetylmuramoyl-L-alanyl-D-glutamyl-meso-2,6-diaminopimeloyl-D-alanyl-D-alanine -> proton + Undecaprenyl-diphospho-N-acetylmuramoyl-(N-acetylglucosamine)-L-ala-D-glu-meso-2,6-diaminopimeloyl-D-ala-D-ala + UDP | cytoplasm | 2.4.1.227 | HP908_RS05415 or WP_000666638.1 | -
glutamine synthetase (uaagmda) | ATP + Ammonium + Undecaprenyl-diphospho-N-acetylmuramoyl-(N-acetylglucosamine)-L-ala-D-glu-meso-2,6-diaminopimeloyl-D-ala-D-ala -> ADP + proton + hydrogenphosphate + Undecaprenyl-diphospho-N-acetylmuramoyl-(N-acetylglucosamine)-L-alanyl-D-glutaminyl-meso-2,6-diaminopimeloyl-D-alanyl-D-alanine | cytoplasm | 6.3.1.2 | HP908_RS02400 | -
Peptidoglycan subunit synthesis | Peptidoglycan polymer (n-1 subunits) + proton + Undecaprenyl-diphospho-N-acetylmuramoyl-(N-acetylglucosamine)-L-ala-D-glu-meso-2,6-diaminopimeloyl-D-ala-D-ala -> Peptidoglycan polymer (n subunits) + Carbon dioxide + Undecaprenyl diphosphate | cytoplasm | - | HP908_RS02840 | -
undecaprenyl-diphosphatase | Water + Undecaprenyl diphosphate -> proton + hydrogenphosphate + Undecaprenyl phosphate | cytoplasm | 3.6.1.27 | - | -
UDP-N-acetylglucosamine:undecaprenylphosphate N-acetylglucosamine -1-phosphate transferase | UDP-N-acetyl-alpha-D-glucosamine(2-) + Undecaprenyl phosphate -> UMP + Undecaprenyl diphospho N-acetyl-glucosamine | cytoplasm | 2.7.8.33 | HP908_RS07495 | -
phospho-N-acetylmuramoyl-pentapeptide-transferase (gamma-glutamate) | UDP-N-acetylmuramoyl-L-alanyl-gamma-D-glutamyl-L-lysyl-D-alanyl-D-alanine + Undecaprenyl phosphate -> Undecaprenyl-diphospho-N-acetylmuramoyl-L-alanyl-gamma-D-glutamyl-L-lysyl-D-alanyl-D-alanine + UMP | cytoplasm | 2.7.8.13 | WP_000967167.1 or HP908_RS02315 | -
UDP-N-acetylglucosamine-N-acetylmuramyl-(pentapeptide)pyrophosphoryl-undecaprenol N-acetylglucosamine transferase | Undecaprenyl-diphospho-N-acetylmuramoyl-L-alanyl-gamma-D-glutamyl-L-lysyl-D-alanyl-D-alanine + UDP-N-acetyl-alpha-D-glucosamine(2-) -> proton + Undecaprenyl-diphospho-N-acetylmuramoyl-(N-acetylglucosamine)-L-alanyl-gamma-D-glutamyl-L-lysyl-D-alanyl-D-alanine + UDP | cytoplasm | 2.4.1.227 | WP_000666638.1 or HP908_RS05415 | -
glutamine synthetase (uaaGgla) | ATP + Ammonium + Undecaprenyl-diphospho-N-acetylmuramoyl-(N-acetylglucosamine)-L-alanyl-gamma-D-glutamyl-L-lysyl-D-alanyl-D-alanine -> ADP + proton + hydrogenphosphate + Undecaprenyl-diphospho-N-acetylmuramoyl-(N-acetylglucosamine)-L-alanyl-D-isoglutaminyl-L-lysyl-D-alanyl-D-alanine | cytoplasm | 6.3.1.2 | HP908_RS02400 | -
Undecaprenyl diphosphate synthase | Farnesyl diphosphate + 8 Isopentenyl diphosphate -> 8 Diphosphate + Undecaprenyl diphosphate | cytoplasm | 2.5.1.31 | HP908_RS05760 | -

Genes: HP908_RS07495, WP_000816642.1, HP908_RS03610, HP908_RS02315, WP_000967167.1, WP_000893866.1, HP908_RS05200, HP908_RS03240, HP908_RS02400, WP_001899906.1, HP908_RS01005, HP908_RS07035, HP908_RS02840, WP_000688374.1, HP908_RS06015, HP908_RS00390, HP908_RS06960, WP_000666638.1, HP908_RS05415, HP908_RS02320, WP_000703434.1, HP908_RS02960, WP_000897521.1, HP908_RS06610, WP_000890994.1, HP908_RS05760